LPL_AU3 (Devlin-Moyer/macaw): map00966
Organism: Lactiplantibacillus plantarum WCFS1
4 reactions and 1 gene.

1. Valine transaminase, EC 2.6.1.42, 2.6.1.6
   2-Oxoglutarate + L-Valine <=> L-Glutamate + 3-Methyl-2-oxobutanoate  (cytosol)
   Genes: lp_2390

2. Leucine transaminase, EC 2.6.1.42, 2.6.1.6, 2.6.1.67
   2-Oxoglutarate + L-Leucine <=> 4-Methyl-2-oxopentanoate + L-Glutamate  (cytosol)
   Genes: lp_2390

3. Leucine transaminase (irreversible), EC 2.6.1.42, 2.6.1.6, 2.6.1.67
   4-Methyl-2-oxopentanoate + L-Glutamate => 2-Oxoglutarate + L-Leucine  (cytosol)
   Genes: lp_2390

4. Isoleucine transaminase, EC 2.6.1.42
   2-Oxoglutarate + L-Isoleucine <=> L-Glutamate + (S)-3-Methyl-2-oxopentanoate  (cytosol)
   Genes: lp_2390